Organism: Mus musculus
Category: Metabolic
Propagated by homology from PW020388

Description:
A triglyceride (TG, triacylglycerol, TAG, or triacylglyceride) is an ester derived from glycerol and three fatty acids. Triglycerides are the main constituents of body fat in humans and other animals, as well as vegetable fat. They are also present in the blood to enable the bidirectional transference of adipose fat and blood glucose from the liver, and are a major component of human skin oils. (Wikipedia) De novo biosynthesis of triglycerides is also known as the phosphatidic acid pathway, and it is mainly associated with the liver and adipose tissue. All membrane-localized enzymes are coloured dark green in the image. First, dihydroxyacetone phosphate (or glycerone phosphate) from glycolysis is used by the cytosolic enzyme glycerol-3-phosphate dehydrogenase [NAD(+)] to synthesize sn-glycerol 3-phosphate. Second, the mitochondrial outer membrane enzyme glycerol-3-phosphate acyltransferase esterifies an acyl-group to the sn-1 position of sn-glycerol 3-phosphate to form 1-acyl-sn-glycerol 3-phosphate (lysophosphatidic acid or LPA). The next three steps are localized to the endoplasmic reticulum membrane. The enzyme 1-acyl-sn-glycerol-3-phosphate acyltransferase converts LPA into phosphatidic acid (1,2-diacyl-sn-glycerol 3-phosphate) by esterifying an acyl-group to the sn-2 position of the glycerol backbone. Next, magnesium-dependent phosphatidate phosphatase catalyzes the conversion of phosphatidic acid into diacylglycerol. Last, the enzyme diacylglycerol O-acyltransferase synthesizes triacylglycerol from diacylglycerol and a fatty acyl-CoA.

Proteins:
Glycerol-3-phosphate dehydrogenase [NAD(+)], cytoplasmic (Gpd1, P13707); Glycerol-3-phosphate dehydrogenase [NAD(+)], cytoplasmic (Gpd1, Q5DTS5); Glycerol-3-phosphate acyltransferase; 1-acyl-sn-glycerol-3-phosphate acyltransferase

Genes in the diagram:
Gpam, Agpat1, Lpin1, Dgat1

Metabolites:
Coenzyme A; DG(22:0/15:0/0:0); Dihydroxyacetone phosphate; Docosadienoyl-CoA; Docosanoyl-CoA; Glycerol 3-phosphate; Hydrogen Ion; LysoPA(22:0/0:0); NAD; NADH; PA(22:0/15:0); Pentadecanoyl-CoA; Phosphate; TG(22:0/15:0/22:2(13Z,16Z)); Water

Reactions among these elements:
1. Dihydroxyacetone phosphate + NADH => Glycerol 3-phosphate + NAD; catalysed by Glycerol-3-phosphate dehydrogenase [NAD(+)], cytoplasmic (Gpd1)
2. Docosanoyl-CoA + Glycerol 3-phosphate => Coenzyme A + LysoPA(22:0/0:0); catalysed by Glycerol-3-phosphate acyltransferase (Gpam)
3. LysoPA(22:0/0:0) + Pentadecanoyl-CoA => Coenzyme A + PA(22:0/15:0); catalysed by 1-Acyl-sn-glycerol-3-phosphate acyltransferase (Agpat2)
4. PA(22:0/15:0) + Water => DG(22:0/15:0/0:0) + Phosphate; catalysed by Phosphatidate phosphatase (Lpin1)
5. DG(22:0/15:0/0:0) + Docosadienoyl-CoA => TG(22:0/15:0/22:2(13Z,16Z)) + Coenzyme A; catalysed by Diacylglycerol O-acyltransferase

Pathway: De Novo Triacylglycerol Biosynthesis TG(22:0/15:0/22:2(13Z,16Z)) (PW135583)